Path2Models BMID000000141922: Glutathione metabolism
Organism: Bifidobacterium breve (strain ACS-071-V-Sch8b)
6 reactions and 5 genes.
The model assigns no subsystems; reactions are grouped by the KEGG pathway of their KEGG reaction, so a group may be only a fragment of its pathway. Arrows are two-way because the pipeline did not curate directions.

- CO(2) + D-ribulose 5-phosphate(2-) + NADPH <-> 6-phosphonatooxy-D-gluconate + NADP(+) in the intracellular. 6-phospho-D-gluconate:NADP+ 2-oxidoreductase (decarboxylating) (EC 1.1.1.-, 1.1.1.44), encoded by HMPREF9228_0246.
- H(+) + 6-O-phosphono-D-glucono-1,5-lactone + NADPH <-> NADP(+) + beta-D-glucose 6-phosphate(2-) in the intracellular. D-glucose-6-phosphate:NADP+ 1-oxidoreductase (EC 1.1.1.49), encoded by HMPREF9228_0249.
- CO(2) + 2-oxoglutarate + NADPH <-> NADP(+) + isocitrate(3-) in the intracellular. Isocitrate:NADP+ oxidoreductase (decarboxylating) (EC 1.1.1.42), encoded by HMPREF9228_0768.
- H2O + R-S-Cysteinylglycine <-> S-alkyl-L-cysteine + glycine in the intracellular. R04951 (EC 3.4.11.1, 3.4.11.2, 3.4.11.23, 3.4.13.-), encoded by HMPREF9228_1386.
- H2O + L-cysteinylglycine <-> glycine + L-cysteine zwitterion in the intracellular. L-cysteinylglycine dipeptidase (EC 3.4.11.1, 3.4.11.2, 3.4.11.23, 3.4.13.-, 3.4.13.18, 3.4.13.3), encoded by HMPREF9228_1386.
- H(+) + L-gamma-glutamyl-L-cysteinate(1-) + ADP + phosphate <-> ATP + L-cysteine zwitterion + L-glutamate in the intracellular. L-glutamate:L-cysteine gamma-ligase (ADP-forming) (EC 6.3.2.2), encoded by HMPREF9228_1489.

Genes: HMPREF9228_0246, HMPREF9228_0249, HMPREF9228_1386, HMPREF9228_0768, HMPREF9228_1489